Pathway: Inositol phosphate metabolism - Staphylococcus aureus subsp. aureus CN1 (CA-MRSA)
KEGG pathway saun00562
Organism: Staphylococcus aureus subsp. aureus CN1 (CA-MRSA) (Prokaryotes > Bacteria > Bacilli > Staphylococcus)
Projected from a reference pathway through KEGG orthologs, so not all of it need apply to this organism.
Class: Metabolism > Carbohydrate metabolism

[Reactions]
  1D-myo-Inositol 3-phosphate => myo-Inositol. 1D-myo-Inositol 3-phosphate + H2O <=> myo-Inositol + Orthophosphate (R01187, EC 3.1.3.25). Catalysed by myo-inositol-1(or 4)-monophosphatase: SAKOR_01029, SAKOR_02278.
  1-Phosphatidyl-D-myo-inositol => Inositol 1-phosphate. 1-Phosphatidyl-D-myo-inositol + H2O <=> Inositol 1-phosphate + 1,2-Diacyl-sn-glycerol (R03332, EC 3.1.4.3). Catalysed by phospholipase C: SAKOR_01985.
  Inositol 1-phosphate => myo-Inositol. Inositol 1-phosphate + H2O <=> myo-Inositol + Orthophosphate (R01185, EC 3.1.3.25). Catalysed by myo-inositol-1(or 4)-monophosphatase: SAKOR_01029, SAKOR_02278.
  myo-Inositol 4-phosphate => myo-Inositol. myo-Inositol 4-phosphate + H2O <=> myo-Inositol + Orthophosphate (R01186, EC 3.1.3.25). Catalysed by myo-inositol-1(or 4)-monophosphatase: SAKOR_01029, SAKOR_02278.
